tacidophilum (SophiaSantos/DesignOptimizationMicrobialCommunities): genome-scale metabolic model of an organism or community that the file does not name
File tacidophilum.xml in the GitHub repository SophiaSantos/DesignOptimizationMicrobialCommunities.

The model has 691 reactions, 543 metabolites and 0 genes. Metabolites by compartment: cytoplasmic 496, extracellular 46, PMF 1.
The model file names no subsystems; reactions are grouped by the subsystem or pathway that their identifiers have in BiGG, VMH, KEGG or MetaCyc, so a group may be only a fragment of its pathway.

Subsystems (reactions, genes):
- Reactions with no subsystem: 557, 0
- Transport: 81, 0
- Exchange and demand reactions: 48, 0
- Metabolism of xenobiotics by cytochrome P450: 4, 0
- 6-hydroxymethyl-dihydropterin diphosphate biosynthesis II (Methanocaldococcus): 1, 0

Biomass reaction 58.6 ATP + 58.6 H2O + 0.61 e-Protein + 0.034 e-DNA + 0.227 e-RNA + 0.088 e-Cofactor + 0.031 e-Lipid + 0.01 e-Carbohydrate => 58.6 Orthophosphate + 58.6 ADP + e-Biomass: 0.227 e-RNA_e-RNA + 0.01 e-Carbohydrate_e-Carbohydrate + 0.031 e-Lipid_e-Lipid + 58.57 atp_ATP + 58.57 h2o_H2O + 0.034 e-DNA_e-DNA + 0.088 e-Cofactor_e-Cofactor + 0.61 e-Protein_e-Protein => 58.57 adp_ADP + e-Biomass_e-Biomass + 58.57 pi_Orthophosphate